One subsystem of NP_bin_2_pep (JianfengLiu1/Biohydrogen_GEMs_iMeta), a genome-scale metabolic model of an organism or community that the file does not name: 3 reactions and 2 genes.
The model file names no subsystems; reactions are grouped by the subsystem or pathway that their identifiers have in BiGG, VMH, KEGG or MetaCyc, so a group may be only a fragment of its pathway.

- 2-C-methyl-D-erythritol 2,4-cyclodiphosphate + Nicotinamide adenine dinucleotide phosphate - reduced -> 1-hydroxy-2-methyl-2-(E)-butenyl 4-diphosphate + H2O + Nicotinamide adenine dinucleotide phosphate in the cytosol. 2C-methyl-D-erythritol 2,4 cyclodiphosphate dehydratase, encoded by NP_bin_2_GM000855. MetaNetX MNXR101451.
- 1-hydroxy-2-methyl-2-(E)-butenyl 4-diphosphate + H+ + Nicotinamide adenine dinucleotide phosphate - reduced -> Dimethylallyl diphosphate + H2O + Nicotinamide adenine dinucleotide phosphate in the cytosol. 1-hydroxy-2-methyl-2-(E)-butenyl 4-diphosphate reductase (dmpp) (EC 1.17.1.2), encoded by NP_bin_2_GM000686. MetaNetX MNXR97525.
- 1-hydroxy-2-methyl-2-(E)-butenyl 4-diphosphate + H+ + Nicotinamide adenine dinucleotide phosphate - reduced -> H2O + Isopentenyl diphosphate + Nicotinamide adenine dinucleotide phosphate in the cytosol. 1-hydroxy-2-methyl-2-(E)-butenyl 4-diphosphate reductase (ipdp) (EC 1.17.1.2), encoded by NP_bin_2_GM000686. MetaNetX MNXR100810.

Subsystem: Terpenoid backbone biosynthesis